Valine, leucine, and isoleucine metabolism in Enterococcus faecalis 599951
Subsystem of AGORA2 Enterococcus faecalis 599951, a genome-scale metabolic model of Enterococcus faecalis 599951, version 2.01. It holds 16 reactions and 8 genes.

- 2-methylbutanoyl-CoA(4-) + dihydrolipoamide <=> S-(2-Methylbutanoyl)-dihydrolipoamide + Coenzyme A in the cytosol. (S)-2-methylbutanoyl-CoA:enzyme N6-(dihydrolipoyl)lysine S-(2-methylbutanoyl)transferase (EC 2.3.1.168), encoded by WM3_RS14355.
- dihydrolipoamide + Isovaleryl-CoA <=> S-(2-Methylbutanoyl)-dihydrolipoamide + Coenzyme A in the cytosol. 3-methylbutanoyl-CoA:enzyme N6-(dihydrolipoyl)lysine (EC 2.3.1.168), encoded by WM3_RS14355.
- 2-Methyl-1-hydroxybutyl-TPP + lipoamide <=> S-(2-Methylbutanoyl)-dihydrolipoamide + Thiamine diphosphate in the cytosol. LPAMMBT2 (EC 1.2.4.4), encoded by WM3_RS14360 and WM3_RS14365.
- 3-methyl-2-oxobutanoate + proton + Thiamine diphosphate => 2-Methyl-1-hydroxypropyl-TPP + Carbon dioxide in the cytosol. Branched-chain alpha-keto acid dehydrogenase, E1 component, beta subunit (EC 1.2.4.4), encoded by WM3_RS14365 and WM3_RS14360.
- 2-Methyl-1-hydroxypropyl-TPP + lipoamide <=> S-(2-Methylpropanoyl)-dihydrolipoamide + Thiamine diphosphate in the cytosol. LPAMMPT (EC 1.2.4.4), encoded by WM3_RS14365 and WM3_RS14360.
- dihydrolipoamide + isobutyryl-CoA(4-) <=> S-(2-Methylpropanoyl)-dihydrolipoamide + Coenzyme A in the cytosol. 2-methylpropanoyl-coa[c]:enzyme N6-(dihydrolipoyl)lysine (EC 2.3.1.168), encoded by WM3_RS14355.
- 3-methyl-2-oxopentanoate + proton + Thiamine diphosphate => 2-Methyl-1-hydroxybutyl-TPP + Carbon dioxide in the cytosol. 3 methyl 2 oxopentanoate decarboxylase (EC 1.2.4.4), encoded by WM3_RS14360 and WM3_RS14365.
- 4-methyl-2-oxopentanoate + proton + Thiamine diphosphate => 3-Methyl-1-hydroxybutyl-TPP + Carbon dioxide in the cytosol. 4-methyl-2-oxopentanoate decarboxylase (EC 1.2.4.4), encoded by WM3_RS14365 and WM3_RS14360.
- 3-Methyl-1-hydroxybutyl-TPP + lipoamide <=> S-(3-Methylbutanoyl)-dihydrolipoamide + Thiamine diphosphate in the cytosol. LPAMMBT (EC 1.2.4.4), encoded by WM3_RS14360 and WM3_RS14365.
- proton + Pyruvate + Thiamine diphosphate => Carbon dioxide + Hydroxy ethyl Thiamin diphosphate in the cytosol. pyruvatethiamin diphosphate acetaldehydetransferase (EC 2.2.1.6), encoded by WM3_RS12510 or (WM3_RS13225 and WM3_RS13220).
- S-Acetyldihydrolipoamide + Thiamine diphosphate => Hydroxy ethyl Thiamin diphosphate + lipoamide in the cytosol. Lipoamide synthase (EC 1.2.4.1), encoded by WM3_RS13225 and WM3_RS13220.
- 2-Oxoglutarate + L-isoleucine <=> 3-methyl-2-oxopentanoate + L-glutamate in the cytosol. Isoleucine Transaminase (EC 2.6.1.42), encoded by 1169281.3.2173_18.peg.
- 2-Oxoglutarate + L-leucine <=> 4-methyl-2-oxopentanoate + L-glutamate in the cytosol. Leucine Transaminase (EC 2.6.1.42, 2.6.1.6, 2.6.1.67), encoded by 1169281.3.2173_18.peg.
- 2-Oxoglutarate + L-valine <=> 3-methyl-2-oxobutanoate + L-glutamate in the cytosol. Valine Transaminase (EC 2.6.1.42, 2.6.1.6), encoded by 1169281.3.2173_18.peg.
- 2-methyl-3-oxopropanoate + Coenzyme A + Nicotinamide adenine dinucleotide => Carbon dioxide + Nicotinamide adenine dinucleotide - reduced + Propanoyl-CoA in the cytosol. methylmalonate-semialdehyde dehydrogenase (EC 1.2.1.27), encoded by WM3_RS17350.
- Coenzyme A + 3-oxopropanoate + Nicotinamide adenine dinucleotide => Acetyl-CoA + Carbon dioxide + Nicotinamide adenine dinucleotide - reduced in the cytosol. methylmalonate-semialdehyde dehydrogenase (malonic semialdehyde) (EC 1.2.1.27), encoded by WM3_RS17350.